One subsystem of AGORA2 Helicobacter pylori Hp P 4c, a genome-scale metabolic model of Helicobacter pylori Hp P 4c, version 2.01: 4 reactions and 2 genes.
Reactions are grouped by the subsystem they have in other AGORA2 strains.

1. GTP:alpha-D-glucose-1-phosphate guanylyltransferase
   D-Glucose 1-phosphate + GTP + H+ → GDP-glucose + Diphosphate  (cytoplasm)
   Genes: AYS34_RS02230

2. Glucose-1-Phosphate Thymidylyltransferase, EC 2.7.7.24
   dTTP + D-Glucose 1-phosphate + H+ → dTDP-glucose(2-) + Diphosphate  (cytoplasm)
   MetaNetX MNXR69063

3. DTDPglucose 4, 6-Dehydratase, EC 4.2.1.46
   dTDP-glucose(2-) → dTDP-4-dehydro-6-deoxy-alpha-D-glucose(2-) + H2O  (cytoplasm)
   MetaNetX MNXR5009

4. UDP-4-amino-4-deoxy-L-arabinose--oxoglutarate aminotransferase
   L-glutamate + UDP-4-ketopentose ⇌ 2-Oxoglutarate + UDP-4-amino-4-deoxy-L-arabinose  (cytoplasm)
   Genes: WP_000712891.1

Subsystem: Nucleotide sugar metabolism